NP_bin_25_pep (JianfengLiu1/Biohydrogen_GEMs_iMeta): Carbohydrate Metabolism
Organism: an organism or community that the file does not name
3 reactions and 3 genes.
The model file names no subsystems; reactions are grouped by the subsystem or pathway that their identifiers have in BiGG, VMH, KEGG or MetaCyc, so a group may be only a fragment of its pathway.

1. Gluconokinase
   ATP + D-Gluconate → 6-Phospho-D-gluconate + ADP + H+  (cytosol)
   Genes: NP_bin_25_GM000714

2. Aldose 1-epimerase, EC 5.1.3.3
   Alpha D-glucose ⇌ D-Glucose  (cytosol)
   Genes: NP_bin_25_GM001184

3. Phosphoglycolate phosphatase
   2-Phosphoglycolate + H2O → Glycolate + Phosphate  (cytosol)
   Genes: NP_bin_25_GM000156